Pentose and glucuronate interconversions in Enterococcus faecalis B69486
Subsystem of AGORA2 Enterococcus faecalis B69486, a genome-scale metabolic model of Enterococcus faecalis B69486, version 2.01. It holds 7 reactions and 9 genes.

1. L-arabinitol:NADP oxidoreductase, EC 1.1.1.21
   L-arabinitol + Nicotinamide adenine dinucleotide phosphate <-> L-arabinose + proton + Nicotinamide adenine dinucleotide phosphate - reduced  (cytosol)
   Genes: Q99_RS14990 or Q99_RS12405

2. D-mannonate hydrolyase, EC 4.2.1.8
   D-Mannonate -> 2-Dehydro-3-deoxy-D-gluconate + Water  (cytosol)
   Genes: Q99_RS19045

3. 2-dehydro-3-deoxygluconokinase, EC 2.7.1.178, 2.7.1.45
   2-Dehydro-3-deoxy-D-gluconate + ATP -> 2-Dehydro-3-deoxy-D-gluconate 6-phosphate + ADP + proton  (cytosol)
   Genes: Q99_RS06900 or Q99_RS16215

4. L-ribulose-5-phosphate 3-epimerase, EC 5.1.3.22, 5.-.-.-
   L-Ribulose 5-phosphate <-> L-Xylulose 5-phosphate  (cytosol)
   Genes: 1151189.3.2938_38.peg

5. L-ribulose-phosphate 4-epimerase, EC 5.1.3.4
   L-Ribulose 5-phosphate <-> D-xylulose 5-phosphate(2-)  (cytosol)
   Genes: Q99_RS12435

6. Rhamnulokinase, EC 2.7.1.5
   ATP + L-xylulose <-> ADP + proton + L-Xylulose 1-phosphate  (cytosol)
   Genes: Q99_RS16175

7. xylose isomerase, EC 5.3.1.5
   aldehydo-D-xylose <-> D-xylulose  (cytosol)
   Genes: Q99_RS15535

Genes: Q99_RS14990, Q99_RS12405, Q99_RS06900, Q99_RS16215, Q99_RS19045, 1151189.3.2938_38.peg, Q99_RS12435, Q99_RS16175, Q99_RS15535